YL31 (AGStecher/OMM12-Resource): L-cysteine biosynthesis I
Organism: Flavonifractor plautii
6 reactions and 4 genes.

1. acetyl-CoA:L-serine O-acetyltransferase, EC 2.3.1.30
   Acetyl-CoA + L-Serine -> CoA + O-Acetyl-L-serine  (cytosol)
   Genes: QQR07804_1
   KEGG R00586; MetaNetX MNXR104275

2. O3-acetyl-L-serine:hydrogen-sulfide 2-amino-2-carboxyethyltransferase, EC 2.5.1.47
   O-Acetyl-L-serine + H2S -> Acetate + L-Cysteine  (cytosol)
   Genes: QQR04514_1
   KEGG R00897; MetaNetX MNXR97007

3. O3-Acetyl-L-serine acetate-lyase (adding hydrogen sulfide), EC 2.5.1.47
   O-Acetyl-L-serine + H2S2O3 <-> H+ + Acetate + S-sulfocysteine  (cytosol)
   Genes: QQR04514_1
   KEGG R03132; MetaNetX MNXR95415

4. cysteine synthase (Selenide), EC 2.5.1.47
   O-Acetyl-L-serine + Selenide <-> H+ + Acetate + L-Selenocysteine  (cytosol)
   Genes: QQR04514_1
   KEGG R03601; MetaNetX MNXR95414

5. O3-Acetyl-L-serine acetate-lyase (adding hydrogen sulfide), EC 2.5.1.47
   O-Acetyl-L-serine + Selenide -> H+ + Acetate + Selenocysteine  (cytosol)
   Genes: QQR04514_1
   KEGG R03601; MetaNetX MNXR95414

6. O3-acetyl-L-serine:thiosulfate 2-amino-2-carboxyethyltransferase (reducing, L-cysteine-forming), EC 2.5.1.49
   O-Acetyl-L-serine + H2S2O3 + trdrd -> H+ + Acetate + L-Cysteine + Sulfite + trdox  (cytosol)
   Genes: QQR04514_1 or QQR05026_1 or QQR05685_1
   KEGG R04859; MetaNetX MNXR95636

Genes: QQR07804_1, QQR04514_1, QQR05026_1, QQR05685_1